One subsystem of bin8.mdl (vicru93/Community-scale-metabolic-modelling-in-AD), a genome-scale metabolic model of an organism or community that the file does not name: 10 reactions and 13 genes.
The model file names no subsystems; reactions are grouped by the subsystem or pathway that their identifiers have in BiGG, VMH, KEGG or MetaCyc, so a group may be only a fragment of its pathway.

- NADH + NH3 + Pyruvate + H+ => H2O + NAD + L-Alanine in the cytosol. L-Alanine:NAD+ oxidoreductase (deaminating) (EC 1.4.1.1), no gene assigned.
- ATP + NH3 + L-Aspartate => PPi + AMP + 2 H+ + L-Asparagine in the cytosol. L-Aspartate:ammonia ligase (AMP-forming) (EC 6.3.1.1, 6.3.5.4), encoded by bin8_SPAdes_re-assembly_contigs.fa_assembly.RAST.CDS.1320_mRNA and bin8_SPAdes_re-assembly_contigs.fa_assembly.RAST.CDS.1320.
- H2O + L-Asparagine => NH3 + L-Aspartate in the cytosol. L-Asparagine amidohydrolase (EC 3.5.1.38, 3.5.1.1), encoded by bin8_SPAdes_re-assembly_contigs.fa_assembly.RAST.CDS.608_mRNA and bin8_SPAdes_re-assembly_contigs.fa_assembly.RAST.CDS.608.
- 2-Oxoglutarate + L-Aspartate <=> L-Glutamate + Oxaloacetate in the cytosol. L-Aspartate:2-oxoglutarate aminotransferase (EC 2.6.1.1), encoded by (bin8_SPAdes_re-assembly_contigs.fa_assembly.RAST.CDS.897 and bin8_SPAdes_re-assembly_contigs.fa_assembly.RAST.CDS.897_mRNA) or (bin8_SPAdes_re-assembly_contigs.fa_assembly.RAST.CDS.515_mRNA and bin8_SPAdes_re-assembly_contigs.fa_assembly.RAST.CDS.515).
- ATP + NH3 + L-Glutamate => ADP + Phosphate + L-Glutamine + H+ in the cytosol. L-Glutamate:ammonia ligase (ADP-forming) (EC 6.3.1.2), encoded by bin8_SPAdes_re-assembly_contigs.fa_assembly.RAST.CDS.752 and bin8_SPAdes_re-assembly_contigs.fa_assembly.RAST.CDS.752_mRNA.
- H2O + L-Glutamine => NH3 + L-Glutamate in the cytosol. L-Glutamine amidohydrolase (EC 6.3.5.5, 3.5.1.2, 3.5.1.38, 6.3.5.4), encoded by bin8_SPAdes_re-assembly_contigs.fa_assembly.RAST.CDS.1094.
- H2O + NADP + L-Glutamate <=> NADPH + NH3 + 2-Oxoglutarate + H+ in the cytosol. L-Glutamate:NADP+ oxidoreductase (deaminating) (EC 1.4.1.3, 1.4.1.4), encoded by bin8_SPAdes_re-assembly_contigs.fa_assembly.RAST.CDS.1853_mRNA and bin8_SPAdes_re-assembly_contigs.fa_assembly.RAST.CDS.1853.
- L-Glutamine + D-fructose-6-phosphate => L-Glutamate + D-Glucosamine phosphate in the cytosol. L-glutamine:D-fructose-6-phosphate isomerase (deaminating) (EC 2.6.1.16), no gene assigned.
- ATP + L-Aspartate + Citrulline => PPi + AMP + 2 H+ + L-Argininosuccinate in the cytosol. L-Citrulline:L-aspartate ligase (AMP-forming) (EC 6.3.4.5), no gene assigned.
- L-Argininosuccinate => L-Arginine + Fumarate in the cytosol. 2-(Nomega-L-arginino)succinate arginine-lyase (fumarate-forming) (EC 4.3.2.1), no gene assigned.

Subsystem: Alanine, aspartate and glutamate metabolism